Metabolic pathways - Necator americanus (New World hookworm) (part 4 of 7)
KEGG pathway nai01100
Organism: Necator americanus (New World hookworm) (Eukaryotes > Animals > other Ecdysozoa > Nematodes)
Genes are placed on KEGG's reference pathway by orthology. The organism may not use every step.

## Further reactions
  Octanoyl-[acp] + Malonyl-[acyl-carrier protein] <=> 3-Oxodecanoyl-[acp]. Octanoyl-[acp] + Malonyl-[acyl-carrier protein] <=> 3-Oxodecanoyl-[acp] + CO2 + Acyl-carrier protein (R04960, EC 2.3.1.179). Catalysed by 3-oxoacyl-[acyl-carrier-protein] synthase II: NECAME_00986.
  trans-Dec-2-enoyl-[acp] <=> Decanoyl-[acp]. Decanoyl-[acp] + NADP+ <=> trans-Dec-2-enoyl-[acp] + NADPH + H+ (R04962, EC 1.3.1.-). Catalysed by mitochondrial enoyl-[acyl-carrier protein] reductase / trans-2-enoyl-CoA reductase: NECAME_02958.
  Decanoyl-[acp] + Malonyl-[acyl-carrier protein] <=> 3-Oxododecanoyl-[acp]. Decanoyl-[acp] + Malonyl-[acyl-carrier protein] <=> 3-Oxododecanoyl-[acp] + CO2 + Acyl-carrier protein (R04963, EC 2.3.1.179). Catalysed by 3-oxoacyl-[acyl-carrier-protein] synthase II: NECAME_00986.
  trans-Dodec-2-enoyl-[acp] <=> Dodecanoyl-[acyl-carrier protein]. Dodecanoyl-[acyl-carrier protein] + NADP+ <=> trans-Dodec-2-enoyl-[acp] + NADPH + H+ (R04725, EC 1.3.1.-). Catalysed by mitochondrial enoyl-[acyl-carrier protein] reductase / trans-2-enoyl-CoA reductase: NECAME_02958.
  Dodecanoyl-[acyl-carrier protein] + Malonyl-[acyl-carrier protein] <=> 3-Oxotetradecanoyl-[acp]. Dodecanoyl-[acyl-carrier protein] + Malonyl-[acyl-carrier protein] <=> 3-Oxotetradecanoyl-[acp] + CO2 + Acyl-carrier protein (R04726, EC 2.3.1.179). Catalysed by 3-oxoacyl-[acyl-carrier-protein] synthase II: NECAME_00986.
  trans-Tetradec-2-enoyl-[acp] <=> Tetradecanoyl-[acp]. Tetradecanoyl-[acp] + NADP+ <=> trans-Tetradec-2-enoyl-[acp] + NADPH + H+ (R04967, EC 1.3.1.-). Catalysed by mitochondrial enoyl-[acyl-carrier protein] reductase / trans-2-enoyl-CoA reductase: NECAME_02958.
  Tetradecanoyl-[acp] + Malonyl-[acyl-carrier protein] <=> 3-Oxohexadecanoyl-[acp]. Tetradecanoyl-[acp] + Malonyl-[acyl-carrier protein] <=> 3-Oxohexadecanoyl-[acp] + CO2 + Acyl-carrier protein (R04968, EC 2.3.1.179). Catalysed by 3-oxoacyl-[acyl-carrier-protein] synthase II: NECAME_00986.
  trans-Hexadec-2-enoyl-[acp] <=> Hexadecanoyl-[acp]. Hexadecanoyl-[acp] + NADP+ <=> trans-Hexadec-2-enoyl-[acp] + NADPH + H+ (R04970, EC 1.3.1.-). Catalysed by mitochondrial enoyl-[acyl-carrier protein] reductase / trans-2-enoyl-CoA reductase: NECAME_02958.
  (25R)-3alpha,7alpha,12alpha-Trihydroxy-5beta-cholestan-26-oyl-CoA <=> (25S)-3alpha,7alpha,12alpha-Trihydroxy-5beta-cholestan-26-oyl-CoA (R08734, EC 5.1.99.4). Catalysed by alpha-methylacyl-CoA racemase: NECAME_05403.
  3alpha,7alpha,12alpha-Trihydroxy-5beta-24-oxocholestanoyl-CoA <=> Choloyl-CoA. Propanoyl-CoA + Choloyl-CoA <=> CoA + 3alpha,7alpha,12alpha-Trihydroxy-5beta-24-oxocholestanoyl-CoA (R03719, EC 2.3.1.176). Catalysed by sterol carrier protein 2: NECAME_07403.
  Choloyl-CoA <=> Cholic acid. Choloyl-CoA + H2O <=> Cholic acid + CoA (R07296, EC 3.1.2.27). Catalysed by acyl-CoA thioesterase 8: NECAME_01234.
  (25R)-3alpha,7alpha-Dihydroxy-5beta-cholestanoyl-CoA <=> (25S)-3alpha,7alpha-Dihydroxy-5beta-cholestanoyl-CoA (R08739, EC 5.1.99.4). Catalysed by alpha-methylacyl-CoA racemase: NECAME_05403.
  3alpha,7alpha-Dihydroxy-5beta-24-oxocholestanoyl-CoA <=> Chenodeoxycholoyl-CoA. Propanoyl-CoA + Chenodeoxycholoyl-CoA <=> CoA + 3alpha,7alpha-Dihydroxy-5beta-24-oxocholestanoyl-CoA (R04811, EC 2.3.1.176). Catalysed by sterol carrier protein 2: NECAME_07403.
  Chenodeoxycholoyl-CoA <=> Chenodeoxycholate. Chenodeoxycholate + CoA <=> Chenodeoxycholoyl-CoA + H2O (R03974, EC 3.1.2.27). Catalysed by acyl-CoA thioesterase 8: NECAME_01234.
  Cycloartenol <=> 24-Methylidenecycloartanol. Cycloartenol + S-Adenosyl-L-methionine <=> 24-Methylidenecycloartanol + S-Adenosyl-L-homocysteine (R07481, EC 2.1.1.41). Catalysed by sterol 24-C-methyltransferase: NECAME_03546.
  5-Dehydroavenasterol <=> Isofucosterol (R07487, EC 1.3.1.21). Catalysed by 7-dehydrocholesterol reductase: NECAME_04754.
  Isofucosterol <=> beta-Sitosterol. Isofucosterol + NADPH + H+ <=> beta-Sitosterol + NADP+ (R07488, EC 1.3.1.-). Catalysed by Delta24-sterol reductase: NECAME_12948.
  5-Dehydroepisterol <=> 24-Methylenecholesterol (R07492, EC 1.3.1.21). Catalysed by 7-dehydrocholesterol reductase: NECAME_04754.
  24-Methylenecholesterol <=> Campesterol. 24-Methylenecholesterol + NADPH + H+ <=> Campesterol + NADP+ (R07493, EC 1.3.1.-). Catalysed by Delta24-sterol reductase: NECAME_12948.
  (3S)-Citramalyl-CoA <=> Acetyl-CoA + Pyruvate (R00237, EC 4.1.3.25). Catalysed by (S)-citramalyl-CoA lyase: NECAME_11074.
  Zymosterol <=> Fecosterol. S-Adenosyl-L-methionine + Zymosterol <=> S-Adenosyl-L-homocysteine + Fecosterol (R04427, EC 2.1.1.41). Catalysed by sterol 24-C-methyltransferase: NECAME_03546.
  Malonyl-CoA + Acyl-carrier protein <=> Malonyl-[acyl-carrier protein]. Malonyl-CoA + Acyl-carrier protein <=> CoA + Malonyl-[acyl-carrier protein] (R01626, EC 2.3.1.39). Catalysed by [acyl-carrier-protein] S-malonyltransferase: NECAME_05135.
  Zymosterol <=> 5alpha-Cholest-8-en-3beta-ol. Zymosterol + NADPH + H+ <=> 5alpha-Cholest-8-en-3beta-ol + NADP+ (R07498, EC 1.3.1.72). Catalysed by Delta24-sterol reductase: NECAME_12948.
  7-Dehydrocholesterol <=> Cholesterol. Cholesterol + NAD+ <=> 7-Dehydrocholesterol + NADH + H+ (R01451, EC 1.3.1.21). Catalysed by 7-dehydrocholesterol reductase: NECAME_04754.
  7-Dehydrocholesterol <=> Cholesterol. Cholesterol + NADP+ <=> 7-Dehydrocholesterol + NADPH + H+ (R01456, EC 1.3.1.21). Catalysed by 7-dehydrocholesterol reductase: NECAME_04754.
  OPC8-CoA <=> trans-2-Enoyl-OPC8-CoA. OPC8-CoA + FAD <=> trans-2-Enoyl-OPC8-CoA + FADH2 (R07888, EC 1.3.3.6). Catalysed by acyl-CoA oxidase: NECAME_12257.
  OPC6-CoA <=> trans-2-Enoyl-OPC6-CoA. OPC6-CoA + FAD <=> trans-2-Enoyl-OPC6-CoA + FADH2 (R07892, EC 1.3.3.6). Catalysed by acyl-CoA oxidase: NECAME_12257.
  OPC4-CoA <=> trans-2-Enoyl-OPC4-CoA. OPC4-CoA + FAD <=> trans-2-Enoyl-OPC4-CoA + FADH2 (R07896, EC 1.3.3.6). Catalysed by acyl-CoA oxidase: NECAME_12257.
  4-Coumarate <=> p-Coumaroyl-CoA. ATP + 4-Coumarate + CoA <=> AMP + Diphosphate + p-Coumaroyl-CoA (R01616, EC 6.2.1.12). Catalysed by 4-coumarate--CoA ligase: NECAME_05776, NECAME_15939, NECAME_16412.
  Pyruvate <=> Oxaloacetate. ATP + Pyruvate + HCO3- <=> ADP + Orthophosphate + Oxaloacetate (R00344, EC 6.4.1.1). Catalysed by pyruvate carboxylase: NECAME_06838.
  Citrate <=> Acetyl-CoA. ATP + Citrate + CoA <=> ADP + Orthophosphate + Acetyl-CoA + Oxaloacetate (R00352, EC 2.3.3.8). Catalysed by ATP citrate (pro-S)-lyase: NECAME_17092.
  (2S)-Ethylmalonyl-CoA <=> (2R)-Ethylmalonyl-CoA (R09979, EC 5.1.99.1). Catalysed by methylmalonyl-CoA/ethylmalonyl-CoA epimerase: NECAME_12051.
  2-Oxoglutarate <=> L-Glutamate. L-Glutamate + NADP+ + H2O <=> 2-Oxoglutarate + Ammonia + NADPH + H+ (R00248, EC 1.4.1.3). Catalysed by glutamate dehydrogenase (NAD(P)+): NECAME_04011, NECAME_04012.
  D-Erythrose 4-phosphate + Glycerone phosphate <=> Sedoheptulose 1,7-bisphosphate. Sedoheptulose 1,7-bisphosphate <=> Glycerone phosphate + D-Erythrose 4-phosphate (R01829, EC 4.1.2.13). Catalysed by fructose-bisphosphate aldolase, class I: NECAME_10023, NECAME_15515.
  3-Methyl-2-oxobutanoic acid <=> L-Valine. L-Valine + 2-Oxoglutarate <=> 3-Methyl-2-oxobutanoic acid + L-Glutamate (R01214, EC 2.6.1.42). Catalysed by branched-chain amino acid aminotransferase: NECAME_07278, NECAME_07921.
  (S)-3-Methyl-2-oxopentanoic acid <=> L-Isoleucine. L-Isoleucine + 2-Oxoglutarate <=> (S)-3-Methyl-2-oxopentanoic acid + L-Glutamate (R02199, EC 2.6.1.42). Catalysed by branched-chain amino acid aminotransferase: NECAME_07278, NECAME_07921.
  (GalNAc)1 (GlcNAc)1 (Man)1 (Rib-ol)2 (Xyl)1 (P)3 (Ser/Thr)1 <=> (GalNAc)1 (GlcA)1 (GlcNAc)1 (Man)1 (Rib-ol)2 (Xyl)1 (P)3 (Ser/Thr)1. G13095 + UDP-D-glucuronate <=> G13096 + UDP (R12296, EC 2.4.1.-). Catalysed by beta-1,4-glucuronyltransferase 1: NECAME_05981.
  L-Glutamate <=> L-Glutamyl-tRNA(Glu). tRNA(Glu) + L-Glutamate + ATP <=> L-Glutamyl-tRNA(Glu) + Diphosphate + AMP (R05578, EC 6.1.1.17). Catalysed by glutamyl-tRNA synthetase: NECAME_03860, NECAME_06303; bifunctional glutamyl/prolyl-tRNA synthetase: NECAME_01037.
  Malonyl-[acp] methyl ester <=> 3-Ketoglutaryl-[acp] methyl ester. Malonyl-[acp] methyl ester + Malonyl-[acyl-carrier protein] <=> 3-Ketoglutaryl-[acp] methyl ester + CO2 + Acyl-carrier protein (R10115, EC 2.3.1.179). Catalysed by 3-oxoacyl-[acyl-carrier-protein] synthase II: NECAME_00986.
  Glutaryl-[acp] methyl ester <=> 3-Ketopimeloyl-[acp] methyl ester. Glutaryl-[acp] methyl ester + Malonyl-[acyl-carrier protein] <=> 3-Ketopimeloyl-[acp] methyl ester + CO2 + Acyl-carrier protein (R10119, EC 2.3.1.179). Catalysed by 3-oxoacyl-[acyl-carrier-protein] synthase II: NECAME_00986.
  Uridine <=> alpha-D-Ribose 1-phosphate. Uridine + Orthophosphate <=> Uracil + alpha-D-Ribose 1-phosphate (R01876, EC 2.4.2.3). Catalysed by uridine phosphorylase: NECAME_04464, NECAME_10763, NECAME_10767, NECAME_10769.
  Riboflavin <=> FMN. ATP + Riboflavin <=> ADP + FMN (R00549, EC 2.7.1.26). Catalysed by riboflavin kinase: NECAME_05231.
  FMN <=> FAD. ATP + FMN <=> Diphosphate + FAD (R00161, EC 2.7.7.2). Catalysed by FAD synthetase: NECAME_13324.
  1-Phosphatidyl-D-myo-inositol <=> (GlcNAc)1 (Ino-P)1. UDP-N-acetyl-D-glucosamine + 1-Phosphatidyl-D-myo-inositol <=> UDP + G00143 (R05916, EC 2.4.1.198). Catalysed by phosphatidylinositol N-acetylglucosaminyltransferase subunit A: NECAME_12569.
  (GlcNAc)1 (Ino-P)1 <=> (GlcN)1 (Ino-P)1. G00143 + H2O <=> G00144 + Acetate (R05917, EC 3.5.1.89). Catalysed by N-acetylglucosaminylphosphatidylinositol deacetylase: NECAME_08562.
  (GlcN)1 (Ino(acyl)-P)1 <=> (GlcN)1 (Ino(acyl)-P)1 (Man)1. Dolichyl phosphate D-mannose + G00145 <=> Dolichyl phosphate + G00146 (R05919, EC 2.4.1.-). Catalysed by GPI mannosyltransferase 1 subunit M: NECAME_15245.
  (GlcN)1 (Ino(acyl)-P)1 (Man)1 <=> (GlcN)1 (Ino(acyl)-P)1 (Man)2. G00146 + Dolichyl phosphate D-mannose <=> G13128 + Dolichyl phosphate (R12350, EC 2.4.1.-). Catalysed by GPI mannosyltransferase 2: NECAME_07470.
  (GlcN)1 (Ino(acyl)-P)1 (Man)2 <=> (GlcN)1 (Ino(acyl)-P)1 (Man)2 (EtN)1 (P)1. G13128 + Phosphatidylethanolamine <=> G00148 + 1,2-Diacyl-sn-glycerol (R12351, EC 2.7.-.-). Catalysed by GPI ethanolamine phosphate transferase 1: NECAME_10846.
  (GlcN)1 (Ino(acyl)-P)1 (Man)2 (EtN)1 (P)1 <=> (GlcN)1 (Ino(acyl)-P)1 (Man)3 (EtN)1 (P)1. Dolichyl phosphate D-mannose + G00148 <=> Dolichyl phosphate + G00149 (R05922, EC 2.4.1.-). Catalysed by GPI mannosyltransferase 3: NECAME_12329.
  2-Methoxy-6-all-trans-polyprenyl-1,4-benzoquinol <=> 5-Methoxy-2-methyl-3-(all-trans-polyprenyl)benzene-1,4-diol. S-Adenosyl-L-methionine + 2-Methoxy-6-all-trans-polyprenyl-1,4-benzoquinol <=> S-Adenosyl-L-homocysteine + 5-Methoxy-2-methyl-3-(all-trans-polyprenyl)benzene-1,4-diol (R09737, EC 2.1.1.201). Catalysed by 2-methoxy-6-polyprenyl-1,4-benzoquinol methylase: NECAME_15622.
  L-Cystathionine <=> L-Homocysteine. L-Cystathionine + H2O <=> L-Homocysteine + Ammonia + Pyruvate (R01286, EC 4.4.1.13). Catalysed by kynurenine---oxoglutarate transaminase / cysteine-S-conjugate beta-lyase / glutamine---phenylpyruvate transaminase: NECAME_03852.
  L-Homocysteine <=> L-Methionine. 5-Methyltetrahydrofolate + L-Homocysteine <=> Tetrahydrofolate + L-Methionine (R00946, EC 2.1.1.13). Catalysed by 5-methyltetrahydrofolate--homocysteine methyltransferase: NECAME_11427.
  Cob(II)yrinate a,c diamide <=> Adenosyl cobyrinate a,c diamide. 2 ATP + 2 Cob(II)yrinate a,c diamide + [Reduced NADPH---hemoprotein reductase] <=> 2 Triphosphate + 2 Adenosyl cobyrinate a,c diamide + [Oxidized NADPH---hemoprotein reductase] (R12184, EC 2.5.1.17). Catalysed by cob(I)alamin adenosyltransferase: NECAME_15910.
  (GlcA)2 (GlcNAc)1 (S)1 <=> (GlcA)1 (GlcNAc)1 (S)1. G13040 + H2O <=> G09660 + D-Glucuronate (R07818, EC 3.2.1.31). Catalysed by beta-glucuronidase: NECAME_07117.
  5-Carboxy-2-pentenoyl-CoA <=> (3S)-3-Hydroxyadipyl-CoA. 5-Carboxy-2-pentenoyl-CoA + H2O <=> (3S)-3-Hydroxyadipyl-CoA (R06942, EC 4.2.1.17). Catalysed by enoyl-CoA hydratase: NECAME_01655; enoyl-CoA hydratase / long-chain 3-hydroxyacyl-CoA dehydrogenase: NECAME_01330.
  (3S)-3-Hydroxyadipyl-CoA <=> 3-Oxoadipyl-CoA. (3S)-3-Hydroxyadipyl-CoA + NAD+ <=> 3-Oxoadipyl-CoA + NADH + H+ (R06941, EC 1.1.1.35). Catalysed by 3-hydroxyacyl-CoA dehydrogenase: NECAME_08274.
  (2S,3R)-3-Hydroxybutane-1,2,3-tricarboxylate <=> Succinate. (2S,3R)-3-Hydroxybutane-1,2,3-tricarboxylate <=> Pyruvate + Succinate (R00409, EC 4.1.3.30). Catalysed by isocitrate/methylisocitrate lyase: NECAME_00358.
  4-Hydroxy-3-polyprenylbenzoate <=> 3,4-Dihydroxy-5-polyprenylbenzoate. 4-Hydroxy-3-polyprenylbenzoate + 2 Reduced [2Fe-2S] ferredoxin + Oxygen + 2 H+ <=> 3,4-Dihydroxy-5-polyprenylbenzoate + 2 Oxidized [2Fe-2S] ferredoxin + H2O (R08770, EC 1.14.15.45). Catalysed by 4-hydroxy-3-polyprenylbenzoate 5-hydroxylase / 2-methoxy-6-polyprenylphenol 4-hydroxylase: NECAME_11645.
  3-Methoxy-4-hydroxy-5-polyprenylbenzoate <=> 2-Polyprenyl-6-methoxyphenol. 3-Methoxy-4-hydroxy-5-polyprenylbenzoate <=> 2-Polyprenyl-6-methoxyphenol + CO2 (R08772, EC 4.1.1.130). Catalysed by 4-hydroxy-3-methoxy-5-polyprenylbenzoate decarboxylase: NECAME_10844.
  D-Fructose 6-phosphate <=> D-Mannose 6-phosphate. D-Mannose 6-phosphate <=> D-Fructose 6-phosphate (R00772, EC 5.3.1.8). Catalysed by mannose-6-phosphate isomerase: NECAME_00590, NECAME_12925.
  Oxaloacetate <=> L-Aspartate. L-Aspartate + 2-Oxoglutarate <=> Oxaloacetate + L-Glutamate (R00355, EC 2.6.1.1). Catalysed by aspartate aminotransferase, cytoplasmic: NECAME_13215; aspartate aminotransferase, mitochondrial: NECAME_00234.
  Pyruvate <=> L-Alanine. L-Alanine + 2-Oxoglutarate <=> Pyruvate + L-Glutamate (R00258, EC 2.6.1.2). Catalysed by alanine transaminase: NECAME_16670.
  7,8-Dihydroneopterin 3'-triphosphate <=> 6-Carboxy-5,6,7,8-tetrahydropterin. 7,8-Dihydroneopterin 3'-triphosphate + H2O <=> 6-Carboxy-5,6,7,8-tetrahydropterin + Acetaldehyde + Triphosphate (R09959, EC 4.1.2.50). Catalysed by 6-pyruvoyltetrahydropterin/6-carboxytetrahydropterin synthase: NECAME_00733.
  Acetate <=> Acetyl-CoA. ATP + Acetate + CoA <=> AMP + Diphosphate + Acetyl-CoA (R00235, EC 6.2.1.1). Catalysed by acetyl-CoA synthetase: NECAME_03476.
  2-Aminomuconate semialdehyde <=> 2-Aminomuconate. 2-Aminomuconate semialdehyde + NAD+ + H2O <=> 2-Aminomuconate + H+ + NADH (R03889, EC 1.2.1.32). Catalysed by aminomuconate-semialdehyde dehydrogenase: NECAME_03321.
  2-Oxo-3-hydroxy-4-phosphobutanoate <=> O-Phospho-4-hydroxy-L-threonine. O-Phospho-4-hydroxy-L-threonine + 2-Oxoglutarate <=> 2-Oxo-3-hydroxy-4-phosphobutanoate + L-Glutamate (R05085, EC 2.6.1.52). Catalysed by phosphoserine aminotransferase: NECAME_01724.
  Pyridoxine phosphate <=> Pyridoxal phosphate. Pyridoxine phosphate + Oxygen <=> Hydrogen peroxide + Pyridoxal phosphate (R00278, EC 1.4.3.5). Catalysed by pyridoxamine 5'-phosphate oxidase: NECAME_15623, NECAME_19460.
  Thiamin monophosphate <=> Thiamine. Thiamin monophosphate + H2O <=> Thiamine + Orthophosphate (R02135, EC 3.1.3.1). Catalysed by alkaline phosphatase: NECAME_13141, NECAME_13144.
  Thiamine <=> Thiamin diphosphate. ATP + Thiamine <=> AMP + Thiamin diphosphate (R00619, EC 2.7.6.2). Catalysed by thiamine pyrophosphokinase: NECAME_02912.
  L-Tryptophan <=> Tryptamine. L-Tryptophan <=> Tryptamine + CO2 (R00685, EC 4.1.1.105, 4.1.1.28). Catalysed by aromatic-L-amino-acid/L-tryptophan decarboxylase: NECAME_17429.
  2-trans,6-trans-Farnesal <=> Farnesoic acid. 2-trans,6-trans-Farnesal + NAD+ + H2O <=> Farnesoic acid + NADH + H+ (R08146, EC 1.2.1.3). Catalysed by aldehyde dehydrogenase (NAD+): NECAME_03718, NECAME_12145.
  5-Hydroxyisourate <=> 5-Hydroxy-2-oxo-4-ureido-2,5-dihydro-1H-imidazole-5-carboxylate. 5-Hydroxyisourate + H2O <=> 5-Hydroxy-2-oxo-4-ureido-2,5-dihydro-1H-imidazole-5-carboxylate (R06601, EC 3.5.2.17). Catalysed by 5-hydroxyisourate hydrolase: NECAME_07933, NECAME_12306.
  N-Formylmaleamic acid <=> Maleamate. N-Formylmaleamic acid + H2O <=> Maleamate + Formate (R09126, EC 3.5.1.106). Catalysed by N-formylmaleamate deformylase: NECAME_18393.
  L-Threonine <=> 2-Oxobutanoate. L-Threonine <=> 2-Oxobutanoate + Ammonia (R00996, EC 4.3.1.19). Catalysed by threonine dehydratase: NECAME_11342, NECAME_11646.
  (Gal)2 (GlcNAc)2 (S)2 <=> (Gal)1 (GlcNAc)2 (S)2. G01977 + H2O <=> G13073 + D-Galactose (R07807, EC 3.2.1.23). Catalysed by beta-galactosidase: NECAME_07638, NECAME_09745.
  L-Tyrosine <=> Tyramine. L-Tyrosine <=> Tyramine + CO2 (R00736, EC 4.1.1.28). Catalysed by aromatic-L-amino-acid/L-tryptophan decarboxylase: NECAME_17429.
  Ammonia <=> L-Glutamine. ATP + L-Glutamate + Ammonia <=> ADP + Orthophosphate + L-Glutamine (R00253, EC 6.3.1.2). Catalysed by glutamine synthetase: NECAME_05025, NECAME_09453, NECAME_09455.
  (2R)-3-Sulfolactate <=> 3-Sulfopyruvate. (2R)-3-Sulfolactate + NAD+ <=> 3-Sulfopyruvate + NADH + H+ (R07136, EC 1.1.1.37). Catalysed by malate dehydrogenase: NECAME_00374; malate dehydrogenase: NECAME_17474.
  N-Acetylornithine <=> L-Ornithine. N-Acetylornithine + H2O <=> Acetate + L-Ornithine (R00669, EC 3.5.1.14). Catalysed by aminoacylase: NECAME_02060, NECAME_15660.
  L-Aspartate <=> beta-Alanine. L-Aspartate <=> beta-Alanine + CO2 (R00489, EC 4.1.1.15). Catalysed by glutamate decarboxylase: NECAME_17446.
  (GalNAc)2 (GlcA)1 (S)1 <=> DWA-2. G13043 + H2O <=> DWA-2 + N-Acetylgalactosamine (R07824, EC 3.2.1.35). Catalysed by hyaluronoglucosaminidase: NECAME_13092, NECAME_13094, NECAME_13181, NECAME_14184, NECAME_17635.
  3-Aminopropanal <=> beta-Alanine. 3-Aminopropanal + NAD+ + H2O <=> beta-Alanine + NADH + H+ (R00904, EC 1.2.1.3). Catalysed by aldehyde dehydrogenase (NAD+): NECAME_03718, NECAME_12145; aldehyde dehydrogenase family 9 member A1: NECAME_04500, NECAME_09317; aldehyde dehydrogenase family 7 member A1: NECAME_04408.
  N-Acetyl-alpha-D-galactosamine 1-phosphate <=> UDP-N-acetyl-D-galactosamine. UTP + N-Acetyl-alpha-D-galactosamine 1-phosphate <=> Diphosphate + UDP-N-acetyl-D-galactosamine (R10183, EC 2.7.7.83). Catalysed by UDP-N-acetylglucosamine/UDP-N-acetylgalactosamine diphosphorylase: NECAME_11248.
  Androstenedione <=> Testosterone. Testosterone + NAD+ <=> Androstenedione + NADH + H+ (R01836, EC 1.1.1.239). Catalysed by 17beta-estradiol 17-dehydrogenase / 3alpha(17beta)-hydroxysteroid dehydrogenase (NAD+) / 3-oxoacyl-[acyl-carrier protein] reductase alpha subunit: NECAME_03347.
  Testosterone <=> Dihydrotestosterone. Dihydrotestosterone + NADP+ <=> Testosterone + NADPH + H+ (R02497, EC 1.3.1.22). Catalysed by 3-oxo-5-alpha-steroid 4-dehydrogenase 3 / polyprenol reductase: NECAME_03041.
  S-Adenosyl-L-homocysteine <=> L-Homocysteine. S-Adenosyl-L-homocysteine + H2O <=> Adenosine + L-Homocysteine (R00192, EC 3.13.2.1). Catalysed by adenosylhomocysteinase: NECAME_09918.
  N4-Acetylaminobutanal <=> 4-Acetamidobutanoate. N4-Acetylaminobutanal + NAD+ + H2O <=> 4-Acetamidobutanoate + NADH + H+ (R05050, EC 1.2.1.3). Catalysed by aldehyde dehydrogenase (NAD+): NECAME_03718, NECAME_12145; aldehyde dehydrogenase family 9 member A1: NECAME_04500, NECAME_09317; aldehyde dehydrogenase family 7 member A1: NECAME_04408.
  (S)-Malate <=> Pyruvate + CO2. (S)-Malate + NADP+ <=> Pyruvate + CO2 + NADPH + H+ (R00216, EC 1.1.1.40). Catalysed by malate dehydrogenase (oxaloacetate-decarboxylating)(NADP+): NECAME_14151, NECAME_14154, NECAME_14604, NECAME_17780, NECAME_17939.
  Sulfate <=> Adenylyl sulfate. ATP + Sulfate <=> Diphosphate + Adenylyl sulfate (R00529, EC 2.7.7.4). Catalysed by 3'-phosphoadenosine 5'-phosphosulfate synthase: NECAME_04622.
  Adenylyl sulfate <=> 3'-Phosphoadenylyl sulfate. ATP + Adenylyl sulfate <=> ADP + 3'-Phosphoadenylyl sulfate (R00509, EC 2.7.1.25). Catalysed by adenylylsulfate kinase: NECAME_04623; 3'-phosphoadenosine 5'-phosphosulfate synthase: NECAME_04622.
  dTDP-4-oxo-6-deoxy-D-glucose <=> dTDP-4-dehydro-beta-L-rhamnose (R06514, EC 5.1.3.13). Catalysed by dTDP-4-dehydrorhamnose 3,5-epimerase: NECAME_06550.
  [Lipoyl-carrier protein E2]-N6-octanoyl-L-lysine <=> Enzyme N6-(dihydrolipoyl)lysine. [Lipoyl-carrier protein E2]-N6-octanoyl-L-lysine + [Fe-S] cluster scaffold protein carrying a [4Fe-4S]2+ cluster + 2 S-Adenosyl-L-methionine + 2 Reduced [2Fe-2S] ferredoxin + 8 H+ <=> Enzyme N6-(dihydrolipoyl)lysine + [Fe-S] cluster scaffold protein + 2 Hydrogen sulfide + 4 Fe2+ + 2 L-Methionine + 2 5'-Deoxyadenosine + 2 Oxidized [2Fe-2S] ferredoxin (R12423, EC 2.8.1.8). Catalysed by lipoyl synthase: NECAME_05721.
  2,5-Dioxopentanoate <=> 2-Oxoglutarate. 2,5-Dioxopentanoate + NADP+ + H2O <=> 2-Oxoglutarate + NADPH + H+ (R00264, EC 1.2.1.3). Catalysed by aldehyde dehydrogenase (NAD+): NECAME_03718, NECAME_12145.
  C22964 <=> C22965. C22964 + Stearoyl-CoA <=> C22965 + CoA (R13396, EC 2.3.1.-). Catalysed by post-GPI attachment to proteins factor 2: NECAME_04019, NECAME_11193.
  Phenylpyruvate <=> L-Phenylalanine. L-Phenylalanine + 2-Oxoglutarate <=> Phenylpyruvate + L-Glutamate (R00694, EC 2.6.1.1). Catalysed by aspartate aminotransferase, cytoplasmic: NECAME_13215; aspartate aminotransferase, mitochondrial: NECAME_00234.
  1D-myo-Inositol 1,3,4,6-tetrakisphosphate <=> 1D-myo-Inositol 1,3,4,5,6-pentakisphosphate. ATP + 1D-myo-Inositol 1,3,4,6-tetrakisphosphate <=> ADP + 1D-myo-Inositol 1,3,4,5,6-pentakisphosphate (R03478, EC 2.7.1.140). Catalysed by inositol-polyphosphate multikinase: NECAME_07449.
  1-Acylglycerol <=> Glycerol. 1-Acylglycerol + H2O <=> Glycerol + Fatty acid (R01351, EC 3.1.1.23). Catalysed by abhydrolase domain-containing protein 16A: NECAME_15616.
  L-Glutamate 5-semialdehyde <=> L-Glutamate. L-Glutamate 5-semialdehyde + NADP+ + H2O <=> L-Glutamate + NADPH + H+ (R13148, EC 1.2.1.88). Catalysed by 1-pyrroline-5-carboxylate dehydrogenase: NECAME_06032.
  UDP-glucose <=> UDP-4-dehydro-6-deoxy-D-glucose. UDP-glucose <=> UDP-4-dehydro-6-deoxy-D-glucose + H2O (R00293, EC 4.2.1.76). Catalysed by UDP-glucose 4,6-dehydratase: NECAME_05173, NECAME_16819.
  myo-Inositol <=> D-Glucuronate. myo-Inositol + Oxygen <=> D-Glucuronate + H2O (R01184, EC 1.13.99.1). Catalysed by inositol oxygenase: NECAME_05559.
  N-Acetyl-D-glucosamine <=> N-Acetyl-D-glucosamine 6-phosphate. ATP + N-Acetyl-D-glucosamine <=> ADP + N-Acetyl-D-glucosamine 6-phosphate (R01201, EC 2.7.1.59). Catalysed by N-acetylglucosamine kinase: NECAME_15128.
  O-Acetyl-L-serine + Hydrogen sulfide <=> L-Cysteine. O-Acetyl-L-serine + Hydrogen sulfide <=> L-Cysteine + Acetate (R00897, EC 2.5.1.47). Catalysed by cysteine synthase: NECAME_10703, NECAME_15666, NECAME_17716.
  N-Acylsphingosine <=> Glucosylceramide. UDP-glucose + N-Acylsphingosine <=> UDP + Glucosylceramide (R01497, EC 2.4.1.80). Catalysed by ceramide glucosyltransferase: NECAME_15872.
  Sphingosine 1-phosphate <=> Ethanolamine phosphate. Sphingosine 1-phosphate <=> Ethanolamine phosphate + Hexadecenal (R06516, EC 4.1.2.27). Catalysed by sphinganine-1-phosphate aldolase: NECAME_00438, NECAME_13013, NECAME_15967.
  Lc3Cer <=> Paragloboside. UDP-D-galactose + Lc3Cer <=> UDP + Paragloboside (R05977, EC 2.4.1.-). Catalysed by beta-1,4-galactosyltransferase 3: NECAME_07203, NECAME_17866.
  L-Fucose 1-phosphate <=> GDP-L-fucose. GTP + L-Fucose 1-phosphate <=> Diphosphate + GDP-L-fucose (R01951, EC 2.7.7.30). Catalysed by fucose-1-phosphate guanylyltransferase: NECAME_11598.
  Hexadecanoic acid <=> Palmitoyl-CoA. ATP + Hexadecanoic acid + CoA <=> AMP + Palmitoyl-CoA + Diphosphate (R01280, EC 6.2.1.3). Catalysed by long-chain-fatty-acid---CoA ligase: NECAME_00542, NECAME_03037, NECAME_03116, NECAME_09079, NECAME_12558, NECAME_16554.
  Ubiquinone + NADH + H+ => Ubiquinol + NAD+. Ubiquinone + NADH + H+ + 4 H+ <=> Ubiquinol + NAD+ + 4 H+ (R11945, EC 7.1.1.2). Catalysed by NADH-ubiquinone oxidoreductase chain 1: ND1 (804826); NADH-ubiquinone oxidoreductase chain 2: ND2 (804825); NADH-ubiquinone oxidoreductase chain 3: ND3 (804824); NADH-ubiquinone oxidoreductase chain 4: ND4 (804823); NADH-ubiquinone oxidoreductase chain 4L: ND4L (804822); NADH-ubiquinone oxidoreductase chain 5: ND5 (804821); NADH-ubiquinone oxidoreductase chain 6: ND6 (804820); NADH dehydrogenase (ubiquinone) Fe-S protein 1: NECAME_08133; NADH dehydrogenase (ubiquinone) Fe-S protein 2: NECAME_02814; NADH dehydrogenase (ubiquinone) Fe-S protein 3: NECAME_13891; NADH dehydrogenase (ubiquinone) Fe-S protein 7: NECAME_12667; NADH dehydrogenase (ubiquinone) Fe-S protein 8: NECAME_08451; NADH dehydrogenase (ubiquinone) flavoprotein 1: NECAME_05690; NADH dehydrogenase (ubiquinone) flavoprotein 2: NECAME_08110.
  Ubiquinone + Succinate <=> Ubiquinol + Fumarate (R13223, EC 1.3.5.1). Catalysed by succinate dehydrogenase (ubiquinone) flavoprotein subunit: NECAME_08390; succinate dehydrogenase (ubiquinone) iron-sulfur subunit: NECAME_12689, NECAME_13188.
  D-Ribose 5-phosphate <=> 5-Phospho-alpha-D-ribose 1-diphosphate. ATP + D-Ribose 5-phosphate <=> AMP + 5-Phospho-alpha-D-ribose 1-diphosphate (R01049, EC 2.7.6.1). Catalysed by ribose-phosphate pyrophosphokinase: NECAME_16203.
  (Glc)3 (GlcNAc)2 (Man)9 (PP-Dol)1 + Protein asparagine <=> Dolichyl diphosphate + (Glc)3 (GlcNAc)2 (Man)9 (Asn)1. Protein asparagine + G00008 <=> Dolichyl diphosphate + G00009 (R05976, EC 2.4.99.18). Catalysed by dolichyl-diphosphooligosaccharide---protein glycosyltransferase subunit 1 (ribophorin I): NECAME_10322; dolichyl-diphosphooligosaccharide---protein glycosyltransferase subunit 2 (ribophorin II): NECAME_03692; dolichyl-diphosphooligosaccharide---protein glycosyltransferase subunit DAD1/OST2: NECAME_00249; dolichyl-diphosphooligosaccharide---protein glycosyltransferase subunit DDOST/WBP1: NECAME_10306.
  Malonyl-[acyl-carrier protein] + Hexadecanoyl-[acp] <=> 3-Oxostearoyl-[acp]. Hexadecanoyl-[acp] + Malonyl-[acyl-carrier protein] <=> 3-Oxostearoyl-[acp] + Acyl-carrier protein + CO2 (R07762, EC 2.3.1.179, 2.3.1.199). Catalysed by 3-oxoacyl-[acyl-carrier-protein] synthase II: NECAME_00986; elongation of very long chain fatty acids protein 6: NECAME_04021, NECAME_06398, NECAME_07611, NECAME_07915, NECAME_09057, NECAME_09531, NECAME_15365, NECAME_17211, NECAME_17319.
  Hexadecanoic acid <=> Palmitoyl-CoA. Palmitoyl-CoA + H2O <=> CoA + Hexadecanoic acid (R01274, EC 3.1.2.2, 3.1.2.22). Catalysed by acyl-coenzyme A thioesterase 1/2/4: NECAME_04146, NECAME_06867; palmitoyl-protein thioesterase: NECAME_01001.
  Palmitoyl-CoA + Retinol <=> CoA + Retinyl palmitate (R02367, EC 2.3.1.76). Catalysed by diacylglycerol O-acyltransferase 1: NECAME_15885.
  Retinol <=> Retinal. Retinol + NAD+ <=> Retinal + NADH + H+ (R02124, EC 1.1.1.1, 1.1.1.105). Catalysed by S-(hydroxymethyl)glutathione dehydrogenase / alcohol dehydrogenase: NECAME_14762; all-trans-retinol dehydrogenase (NAD+): NECAME_00963, NECAME_04279.
  Retinal <=> beta-Carotene. beta-Carotene + Oxygen <=> 2 Retinal (R00032, EC 1.13.11.63). Catalysed by beta-carotene 15,15'-dioxygenase: NECAME_15663.
  Links Retinol and Retinyl ester. Acyl-CoA + Retinol <=> CoA + Retinyl ester (R02366, EC 2.3.1.76). Catalysed by diacylglycerol O-acyltransferase 1: NECAME_15885.
  11-cis-Retinol <=> 11-cis-Retinyl palmitate. Palmitoyl-CoA + 11-cis-Retinol <=> CoA + 11-cis-Retinyl palmitate (R08381, EC 2.3.1.76). Catalysed by diacylglycerol O-acyltransferase 1: NECAME_15885.
  Retinol <=> Retinal. Retinol + NADP+ <=> Retinal + NADPH + H+ (R08379, EC 1.1.1.300). Catalysed by dehydrogenase/reductase SDR family member 4: NECAME_06678, NECAME_11972; retinol dehydrogenase 12: NECAME_09426, NECAME_11316.
  CoA <=> Acyl-carrier protein. CoA + Apo-[acyl-carrier protein] <=> Adenosine 3',5'-bisphosphate + Acyl-carrier protein (R01625, EC 2.7.8.-). Catalysed by 4'-phosphopantetheinyl transferase: NECAME_05010, NECAME_13277.
  Acetyl-CoA <=> Malonyl-CoA. Malonyl-CoA <=> Acetyl-CoA + CO2 (R00233, EC 4.1.1.9). Catalysed by malonyl-CoA decarboxylase: NECAME_07438.
  Malonyl-CoA <=> Very-long-chain 3-oxoacyl-CoA. Very-long-chain acyl-CoA + Malonyl-CoA <=> Very-long-chain 3-oxoacyl-CoA + CO2 + CoA (R10825, EC 2.3.1.199). Catalysed by elongation of very long chain fatty acids protein 6: NECAME_04021, NECAME_06398, NECAME_07611, NECAME_07915, NECAME_09057, NECAME_09531, NECAME_15365, NECAME_17211, NECAME_17319.
  Acetoacetyl-CoA <=> Acetoacetate. Succinyl-CoA + Acetoacetate <=> Succinate + Acetoacetyl-CoA (R00410, EC 2.8.3.5). Catalysed by 3-oxoacid CoA-transferase: NECAME_11013.
  Cholesterol <=> 7-Dehydrocholesterol. Cholesterol + Oxygen + NADH + H+ <=> 7-Dehydrocholesterol + NAD+ + 2 H2O (R11007, EC 1.14.19.21). Catalysed by cholesterol 7-desaturase: NECAME_15984.
  Cholesterol <=> 7-Dehydrocholesterol. Cholesterol + Oxygen + NADPH + H+ <=> 7-Dehydrocholesterol + NADP+ + 2 H2O (R11008, EC 1.14.19.21). Catalysed by cholesterol 7-desaturase: NECAME_15984.
  24-Methylenecholesterol <=> 24-epi-Campesterol. 24-Methylenecholesterol + NADPH + H+ <=> 24-epi-Campesterol + NADP+ (R11096, EC 1.3.1.-). Catalysed by Delta24-sterol reductase: NECAME_12948.
  beta-Alanine <=> Carnosine. Carnosine + H2O <=> beta-Alanine + L-Histidine (R01166, EC 3.4.13.18). Catalysed by cytosolic nonspecific dipeptidase: NECAME_06866, NECAME_13889.
  3-Oxopropanoate <=> beta-Alanine. beta-Alanine + 2-Oxoglutarate <=> 3-Oxopropanoate + L-Glutamate (R00908, EC 2.6.1.19). Catalysed by 4-aminobutyrate aminotransferase / (S)-3-amino-2-methylpropionate transaminase: NECAME_07346.
  Propanoyl-CoA <=> (S)-Methylmalonyl-CoA. (S)-Methylmalonyl-CoA <=> Propanoyl-CoA + CO2 (R00923, EC 4.1.1.-). Catalysed by ethylmalonyl-CoA/methylmalonyl-CoA decarboxylase: NECAME_01713.
  Propanoyl-CoA <=> 2-Methylacetoacetyl-CoA. Propanoyl-CoA + Acetyl-CoA <=> CoA + 2-Methylacetoacetyl-CoA (R00927, EC 2.3.1.16). Catalysed by acetyl-CoA acyltransferase 2: NECAME_09686; acetyl-CoA acyltransferase: NECAME_06001.
  Propanoyl-CoA <=> Enzyme N6-(S-propyldihydrolipoyl)lysine. Propanoyl-CoA + Enzyme N6-(dihydrolipoyl)lysine <=> CoA + Enzyme N6-(S-propyldihydrolipoyl)lysine (R10998, EC 2.3.1.168). Catalysed by 2-oxoisovalerate dehydrogenase E2 component (dihydrolipoyl transacylase): NECAME_09992.
  L-Glutamate <=> L-Glutamine. L-Glutamine + H2O <=> L-Glutamate + Ammonia (R00256, EC 3.5.1.2, 6.3.5.5). Catalysed by glutaminase: NECAME_02128, NECAME_03895; carbamoyl-phosphate synthase / aspartate carbamoyltransferase / dihydroorotase: NECAME_08218.
  L-Glutamate <=> (S)-1-Pyrroline-5-carboxylate. (S)-1-Pyrroline-5-carboxylate + NAD+ + 2 H2O <=> L-Glutamate + NADH + H+ (R00707, EC 1.2.1.88). Catalysed by 1-pyrroline-5-carboxylate dehydrogenase: NECAME_06032.
  2-Oxoglutarate <=> L-Glutamate. L-Glutamate + NAD+ + H2O <=> 2-Oxoglutarate + Ammonia + NADH + H+ (R00243, EC 1.4.1.3). Catalysed by glutamate dehydrogenase (NAD(P)+): NECAME_04011, NECAME_04012.
  (4R)-4-Hydroxy-2-oxoglutarate <=> L-erythro-4-Hydroxyglutamate. L-erythro-4-Hydroxyglutamate + 2-Oxoglutarate <=> (4R)-4-Hydroxy-2-oxoglutarate + L-Glutamate (R05052, EC 2.6.1.1). Catalysed by aspartate aminotransferase, cytoplasmic: NECAME_13215; aspartate aminotransferase, mitochondrial: NECAME_00234.
  L-erythro-4-Hydroxyglutamate <=> L-1-Pyrroline-3-hydroxy-5-carboxylate. L-1-Pyrroline-3-hydroxy-5-carboxylate + NAD+ + 2 H2O <=> L-erythro-4-Hydroxyglutamate + NADH + H+ (R04444, EC 1.2.1.88). Catalysed by 1-pyrroline-5-carboxylate dehydrogenase: NECAME_06032.
  L-erythro-4-Hydroxyglutamate <=> L-1-Pyrroline-3-hydroxy-5-carboxylate. L-1-Pyrroline-3-hydroxy-5-carboxylate + NADP+ + 2 H2O <=> L-erythro-4-Hydroxyglutamate + NADPH + H+ (R04445, EC 1.2.1.88). Catalysed by 1-pyrroline-5-carboxylate dehydrogenase: NECAME_06032.
  L-erythro-4-Hydroxyglutamate <=> L-4-Hydroxyglutamate semialdehyde. L-erythro-4-Hydroxyglutamate + NADH + H+ <=> L-4-Hydroxyglutamate semialdehyde + NAD+ + H2O (R05051, EC 1.2.1.88). Catalysed by 1-pyrroline-5-carboxylate dehydrogenase: NECAME_06032.
